A KEGG organism pathway
Organism: Arthrobacter sp. YC-RL1 (Prokaryotes > Bacteria > Actinomycetota > Arthrobacter)
Genes are placed on KEGG's reference pathway by orthology. The organism may not use every step.

## Reactions
  (6Z,9Z,12Z,15Z,18Z,21Z)-Tetracosahexaenoyl-CoA => (2E,6Z,9Z,12Z,15Z,18Z,21Z)-Tetracosaheptaenoyl-CoA. (6Z,9Z,12Z,15Z,18Z,21Z)-Tetracosahexaenoyl-CoA + Oxygen <=> (2E,6Z,9Z,12Z,15Z,18Z,21Z)-Tetracosaheptaenoyl-CoA + Hydrogen peroxide (R07934, EC 1.3.3.6). Catalysed by acyl-CoA oxidase: ATC04_09805.
  (6Z,9Z,12Z,15Z,18Z)-Tetracosapentaenoyl-CoA => (2E,6Z,9Z,12Z,15Z,18Z)-Tetracosahexaenoyl-CoA. (6Z,9Z,12Z,15Z,18Z)-Tetracosapentaenoyl-CoA + Oxygen <=> (2E,6Z,9Z,12Z,15Z,18Z)-Tetracosahexaenoyl-CoA + Hydrogen peroxide (R07950, EC 1.3.3.6). Catalysed by acyl-CoA oxidase: ATC04_09805.
  Palmitoyl-CoA => Hexadecanoic acid. Palmitoyl-CoA + H2O <=> CoA + Hexadecanoic acid (R01274, EC 3.1.2.20). Catalysed by acyl-CoA thioesterase II: ATC04_08400.

The pathway described above: Biosynthesis of unsaturated fatty acids - Arthrobacter sp. YC-RL1
KEGG pathway ary01040
Class: Metabolism > Lipid metabolism
